Tyrosine metabolism in Enterococcus faecalis TX0630
Subsystem of AGORA2 Enterococcus faecalis TX0630, a genome-scale metabolic model of Enterococcus faecalis TX0630, version 2.01. It holds 7 reactions and 12 genes.

reaction | equation | compartment | EC | gene rule | PMID
34DHOXPEGOX: 3, 4-Dihydroxyphenylethyleneglycol:NAD+ Oxidoreductase | 3,4-Dihydroxymandelaldehyde + H+ + NADH ⇌ 3,4-Dihydroxyphenylethyleneglycol + NAD+ | cytosol | 1.1.1.1 | WP_002380965.1 or HMPREF9511_RS14235 or WP_002380323.1 or HMPREF9511_RS16380 | -
3HLYTCL: 3-Hydroxy-L-Tyrosine Carboxy-Lyase | L-dopa + H+ → CO2 + Dopamine | cytosol | 4.1.1.28 | 749508.3.1047.peg | -
PPND: prephenate dehydrogenase | NAD+ + Prephenate → 3-(4-hydroxyphenyl)pyruvate + CO2 + NADH | cytosol | 1.3.1.12 | 749508.3.2041_15.peg | -
TYRTA: Tyrosine Transaminase | 2-Oxoglutarate + L-tyrosine ⇌ 3-(4-hydroxyphenyl)pyruvate + L-glutamate | cytosol | 2.6.1.1, 2.6.1.5, 2.6.1.57, 2.6.1.9 | 749508.3.1054_21.peg or 749508.3.2405_21.peg or 749508.3.2633_21.peg | -
PPND2: PrephenateNADP+ oxidoreductase(decarboxylating) | NADP+ + Prephenate → 3-(4-hydroxyphenyl)pyruvate + CO2 + NADPH | cytosol | 1.3.1.13 | WP_002380297.1 or HMPREF9511_RS14560 | -
PTPT: ATP:[protein]-L-tyrosine O-phosphotransferase (receptor-type) | ATP + H+ + Protein tyrosine ⇌ Protein Tyrosine Phosphate + ADP | cytosol | - | WP_002393338.1 | -
TYRCBOX: L-Tyrosine Carboxy-Lyase | H+ + L-tyrosine → CO2 + Tyramine | cytosol | 4.1.1.25, 4.1.1.28 | 749508.3.1047.peg | -

Genes: WP_002380965.1, HMPREF9511_RS14235, WP_002380323.1, HMPREF9511_RS16380, 749508.3.1047.peg, 749508.3.2041_15.peg, WP_002380297.1, HMPREF9511_RS14560, WP_002393338.1, 749508.3.1054_21.peg, 749508.3.2405_21.peg, 749508.3.2633_21.peg